Pathway: Quorum sensing - Campylobacter fetus subsp. testudinum pet-3
KEGG pathway cfp02024
Organism: Campylobacter fetus subsp. testudinum pet-3 (Prokaryotes > Bacteria > Campylobacterota > Campylobacter)
Projected from a reference pathway through KEGG orthologs, so not all of it need apply to this organism.
Class: Cellular Processes > Cellular community - prokaryotes

Interactions and regulation (reference wiring, genes placed by orthology)
* Key: -> activation, -| inhibition, => induced expression, =| repressed expression, --- binding, -+- dissociation, ..> indirect effect, -/- lost interaction, ... state change.
* CR44_00600 [luxS] is linked to R-THMF (relation type not given)

Genes
* CR44_00600: S-ribosylhomocysteinase [K07173; EC 4.4.1.21]
* CR44_01805: anthranilate synthase subunit I [K01657; EC 4.1.3.27]
* CR44_03235: phospho-2-dehydro-3-deoxyheptonate aldolase [K01626; EC 2.5.1.54]
* CR44_05520: ABC transporter substrate-binding protein [K02055]
* CR44_05505: ABC transporter permease [K02053]
* CR44_05510: ABC transporter permease [K02054]
* CR44_05500: ABC transporter ATP-binding protein [K02052]
* CR44_02055: branched-chain amino acid ABC transporter substrate-binding protein [K01999]
* CR44_02060: branched-chain amino acid ABC transporter permease [K01997]
* CR44_02065: branched-chain amino acid ABC transporter permease [K01998]
* livG (CR44_02070): leucine/isoleucine/valine transporter ATP-binding subunit [K01995]
* CR44_02075: amino acid ABC transporter ATPase [K01996]
* CR44_08230: long-chain fatty acid--CoA ligase [K01897; EC 6.2.1.3]
* CR44_08515: Fur family transcriptional regulator [K09823]
* CR44_07780: GTP cyclohydrolase [K01497; EC 3.5.4.25]
* CR44_07345: riboflavin biosynthesis protein RibD [K11752; EC 3.5.4.26, 1.1.1.193]
* CR44_00630: RND transporter [K18139]
* CR44_02845: insertase [K03217]
* CR44_06515: preprotein translocase subunit SecE [K03073]
* CR44_08760: preprotein translocase subunit SecG [K03075]
* CR44_00260: preprotein translocase subunit SecY [K03076]
* CR44_03650: preprotein translocase subunit YajC [K03210]
* CR44_02960: preprotein translocase subunit SecA [K03070; EC 7.4.2.8]
* CR44_02560: cell division protein FtsY [K03110]
* CR44_05170: signal recognition particle [K03106; EC 3.6.5.4]
